Streptococcus thermophilus CNRZ1066 (ModelSEED/ProjectNotebooks): Phenylalanine, tyrosine and tryptophan biosynthesis
Organism: Streptococcus thermophilus CNRZ1066
19 reactions and 18 genes.
The model file names no subsystems; reactions are grouped by the subsystem or pathway that their identifiers have in BiGG, VMH, KEGG or MetaCyc, so a group may be only a fragment of its pathway.

1. L-Aspartate:2-oxoglutarate aminotransferase, EC 2.6.1.57, 2.6.1.78
   Oxaloacetate + Pretyrosine <-> Prephenate + L-Aspartate  (cytosol)
   Genes: peg_814

2. Prephenate hydro-lyase (decarboxylating), EC 4.2.1.51, 4.2.1.91
   Prephenate + H+ -> CO2 + H2O + Phenylpyruvate  (cytosol)
   Genes: peg_350

3. Prephenate:NAD+ oxidoreductase(decarboxylating), EC 1.3.1.12
   Prephenate + NAD -> p-hydroxyphenylpyruvate + CO2 + NADH  (cytosol)
   Genes: peg_345

4. Prephenate:NADP+ oxidoreductase(decarboxylating), EC 1.3.1.13
   Prephenate + NADP -> p-hydroxyphenylpyruvate + CO2 + NADPH  (cytosol)
   Genes: peg_345

5. Shikimate:NADP+ 5-oxidoreductase, EC 1.1.1.25, 1.1.1.282
   NADP + Shikimate <-> 3-Dehydroshikimate + H+ + NADPH  (cytosol)
   Genes: peg_342

6. ATP:shikimate 3-phosphotransferase, EC 2.7.1.71
   ATP + Shikimate <-> 3-phosphoshikimate + ADP  (cytosol)
   Genes: peg_349

7. Phosphoenolpyruvate:3-phosphoshikimate, EC 2.5.1.19
   Phosphoenolpyruvate + 3-phosphoshikimate <-> Phosphate + H+ + 5-O--1-Carboxyvinyl-3-phosphoshikimate  (cytosol)
   Genes: peg_348

8. 5-O-(1-Carboxyvinyl)-3-phosphoshikimate phosphate-lyase, EC 4.2.3.5
   5-O--1-Carboxyvinyl-3-phosphoshikimate -> Chorismate + Phosphate + H+  (cytosol)
   Genes: peg_344

9. Chorismate pyruvate-lyase (amino-accepting), EC 4.1.3.27
   NH3 + Chorismate -> Pyruvate + Anthranilate + H2O + H+  (cytosol)
   Genes: peg_1532 and peg_1531

10. N-(5-Phospho-D-ribosyl)anthranilate:pyrophosphate, EC 2.4.2.18
   PRPP + Anthranilate -> N-5-phosphoribosyl-anthranilate + PPi  (cytosol)
   Genes: peg_1530

11. N-(5-Phospho-beta-D-ribosyl)anthranilate ketol-isomerase, EC 5.3.1.24
   N-5-phosphoribosyl-anthranilate <-> 1-(2-carboxyphenylamino)-1-deoxyribulose 5-phosphate  (cytosol)
   Genes: peg_1528

12. 1-(2-Carboxyphenylamino)-1-deoxy-D-ribulose-5-phosphate, EC 4.1.1.48
   1-(2-carboxyphenylamino)-1-deoxyribulose 5-phosphate + H+ -> CO2 + H2O + Indoleglycerol phosphate  (cytosol)
   Genes: peg_1529

13. (1S,2R)-1-C-(indol-3-yl)glycerol 3-phosphate, EC 4.1.2.8, 4.2.1.20
   Indoleglycerol phosphate <-> indol + Glyceraldehyde3-phosphate  (cytosol)
   Genes: peg_1527 and peg_1526

14. L-Serine hydro-lyase (adding indoleglycerol-phosphate), EC 4.2.1.122, 4.2.1.20
   indol + L-Serine <-> H2O + L-Tryptophan  (cytosol)
   Genes: peg_1527 and peg_1526

15. Chorismate pyruvate-lyase (amino-accepting), EC 4.1.3.27
   Chorismate + L-Glutamine -> L-Glutamate + Pyruvate + Anthranilate + H+  (cytosol)
   Genes: peg_1532 and peg_1531

16. Chorismate pyruvatemutase, EC 5.4.99.5
   Chorismate -> Prephenate  (cytosol)
   Genes: peg_1122

17. Phosphoenolpyruvate:D-erythrose-4-phosphate, EC 2.5.1.54, 4.1.2.15
   Phosphoenolpyruvate + D-Erythrose4-phosphate + H2O -> Phosphate + DAHP + H+  (cytosol)
   Genes: peg_1122 or peg_418

18. 2-Dehydro-3-deoxy-D-arabino-heptonate 7-phosphate phosphate-lyase, EC 4.2.3.4
   DAHP -> Phosphate + 5-Dehydroquinate + H+  (cytosol)
   Genes: peg_343

19. 3-Dehydroquinate hydro-lyase, EC 4.2.1.10
   5-Dehydroquinate -> 3-Dehydroshikimate + H2O  (cytosol)
   Genes: peg_341